Cardiolipin Biosynthesis CL(14:0/18:3(9Z,12Z,15Z)/20:0/20:3(5Z,8Z,11Z)) (SMP0083279, PW084297)

Organism: Caenorhabditis elegans
Category: Metabolite Pathway / Metabolic

Description:
Cardiolipin (CL) is an important component of the inner mitochondrial membrane where it constitutes about 20% of the total lipid composition. It is essential for the optimal function of numerous enzymes that are involved in mitochondrial energy metabolism (Wikipedia). Cardiolipin biosynthesis occurs mainly in the mitochondria, but there also exists an alternative synthesis route for CDP-diacylglycerol that takes place in the endoplasmic reticulum. This second route may supplement this pathway. All membrane-localized enzymes are coloured dark green in the image. First, dihydroxyacetone phosphate (or glycerone phosphate) from glycolysis is used by the cytosolic enzyme glycerol-3-phosphate dehydrogenase [NAD(+)] to synthesize sn-glycerol 3-phosphate. Second, the mitochondrial outer membrane enzyme glycerol-3-phosphate acyltransferase esterifies an acyl-group to the sn-1 position of sn-glycerol 3-phosphate to form 1-acyl-sn-glycerol 3-phosphate (lysophosphatidic acid or LPA). Third, the enzyme 1-acyl-sn-glycerol-3-phosphate acyltransferase converts LPA into phosphatidic acid (PA or 1,2-diacyl-sn-glycerol 3-phosphate) by esterifying an acyl-group to the sn-2 position of the glycerol backbone. PA is then transferred to the inner mitochondrial membrane to continue cardiolipin synthesis. Fourth, magnesium-dependent phosphatidate cytidylyltransferase catalyzes the conversion of PA into CDP-diacylglycerol. Fifth, CDP-diacylglycerol--glycerol-3-phosphate 3-phosphatidyltransferase synthesizes phosphatidylglycerophosphate (PGP). Sixth, phosphatidylglycerophosphatase and protein-tyrosine phosphatase dephosphorylates PGP to form phosphatidylglycerol (PG). Last, cardiolipin synthase catalyzes the synthesis of cardiolipin by transferring a phosphatidyl group from a second CDP-diacylglycerol to PG.

Proteins:
Probable glycerol-3-phosphate dehydrogenase 2 (gpdh-2, P34517); Probable cardiolipin synthase (CMP-forming) (crls-1, O01916); Uncharacterized protein (F13D11.3, Q19388); CDP-diacylglycerol--glycerol-3-phosphate 3-phosphatidyltransferase (pgs-1, Q9BL79); Phosphatidate cytidylyltransferase (cdgs-1, P53439); Putative 1-acyl-sn-glycerol-3-phosphate acyltransferase acl-1 (acl-1, Q93841); Probable glycerol-3-phosphate acyltransferase, mitochondrial (acl-6, Q22949)

Metabolites:
CDP-DG(14:0/18:3(9Z,12Z,15Z)); CDP-DG(20:0/20:3(5Z,8Z,11Z)); CL(14:0/18:3(9Z,12Z,15Z)/20:0/20:3(5Z,8Z,11Z)); Coenzyme A; Cytidine monophosphate; Cytidine triphosphate; Dihydroxyacetone phosphate; Glycerol 3-phosphate; Hydrogen Ion; LPA(14:0/0:0); NAD; NADH; PA(14:0/18:3(9Z,12Z,15Z)); PG(14:0/18:3(9Z,12Z,15Z)); PGP(14:0/18:3(9Z,12Z,15Z)); Phosphate; Pyrophosphate; Tetradecanoyl-CoA; Water; alpha-Linolenoyl-CoA

Steps:
1. NADH + Dihydroxyacetone phosphate + Hydrogen Ion => NAD + Glycerol 3-phosphate; enzyme: Glycerol-3-phosphate dehydrogenase [NAD(+)], cytoplasmic (gpdh-2)
2. Tetradecanoyl-CoA + Glycerol 3-phosphate => Coenzyme A + LPA(14:0/0:0); enzyme: Probable glycerol-3-phosphate acyltransferase, mitochondrial (acl-6)
3. alpha-Linolenoyl-CoA + LPA(14:0/0:0) => Coenzyme A + PA(14:0/18:3(9Z,12Z,15Z)); enzyme: Putative 1-acyl-sn-glycerol-3-phosphate acyltransferase acl-1 (acl-1)
4. Transport: PA(14:0/18:3(9Z,12Z,15Z)) [Mitochondrial Outer Membrane] => PA(14:0/18:3(9Z,12Z,15Z)) [Mitochondrial Inner Membrane]
5. Cytidine triphosphate + PA(14:0/18:3(9Z,12Z,15Z)) => CDP-DG(14:0/18:3(9Z,12Z,15Z)) + Pyrophosphate; enzyme: Phosphatidate cytidylyltransferase (cdgs-1); EC 2.7.7.41
6. CDP-DG(14:0/18:3(9Z,12Z,15Z)) + Glycerol 3-phosphate => Cytidine monophosphate + PGP(14:0/18:3(9Z,12Z,15Z)); enzyme: CDP-diacylglycerol--glycerol-3-phosphate 3-phosphatidyltransferase (pgs-1); EC 2.7.8.5
7. Water + PGP(14:0/18:3(9Z,12Z,15Z)) => PG(14:0/18:3(9Z,12Z,15Z)) + Phosphate; enzyme: Uncharacterized protein (F13D11.3)
8. PG(14:0/18:3(9Z,12Z,15Z)) + CDP-DG(20:0/20:3(5Z,8Z,11Z)) => Cytidine monophosphate + CL(14:0/18:3(9Z,12Z,15Z)/20:0/20:3(5Z,8Z,11Z)); enzyme: Probable cardiolipin synthase (CMP-forming) (crls-1)

Linked pathways:
Glycolysis via Dihydroxyacetone phosphate

References:
PMID 22409430, PMID 28978773, PMID 26121959, PMID 7906398, PMID 9851916, PMID 24449268